# Mycolic acid biosynthesis - Listeria monocytogenes 08-5578 (serotype 1/2a)
KEGG pathway lmn00074
Organism: Listeria monocytogenes 08-5578 (serotype 1/2a) (Prokaryotes > Bacteria > Bacilli > Listeria)
The steps and any description are KEGG's general ones. This genome's genes are matched to them by orthology.
Class: Metabolism > Lipid metabolism

Reactions:
* Malonyl-CoA + Acyl-carrier protein => Malonyl-[acyl-carrier protein]. Malonyl-CoA + Acyl-carrier protein <=> CoA + Malonyl-[acyl-carrier protein] (R01626, EC 2.3.1.39). Catalysed by [acyl-carrier-protein] S-malonyltransferase: fabD (LM5578_2010).
* Apo-[acyl-carrier protein] => Acyl-carrier protein. CoA + Apo-[acyl-carrier protein] <=> Adenosine 3',5'-bisphosphate + Acyl-carrier protein (R01625, EC 2.7.8.7). Catalysed by holo-[acyl-carrier protein] synthase: LM5578_0965.

Other genes on the map:
* acpA (LM5578_2008): hypothetical protein [K02078]
